# Mismatch repair - Escherichia coli K-12 W3110
KEGG pathway ecj03430
Organism: Escherichia coli K-12 W3110 (Prokaryotes > Bacteria > Enterobacteria > Escherichia)
Projected from a reference pathway through KEGG orthologs, so not all of it need apply to this organism.
Class: Genetic Information Processing > Replication and repair

DNA mismatch repair (MMR) is a highly conserved biological pathway that plays a key role in maintaining genomic stability. MMR corrects DNA mismatches generated during DNA replication, thereby preventing mutations from becoming permanent in dividing cells. MMR also suppresses homologous recombination and was recently shown to play a role in DNA damage signaling. Defects in MMR are associated with genome-wide instability, predisposition to certain types of cancer including HNPCC, resistance to certain chemotherapeutic agents, and abnormalities in meiosis and sterility in mammalian systems. The Escherichia coli MMR pathway has been extensively studied and is well characterized. In E. coli, the mismatch-activated MutS-MutL-ATP complex licenses MutH to incise the nearest unmethylated GATC sequence. UvrD and an exonuclease generate a gap. This gap is filled by pol III and DNA ligase. The GATC sites are then methylated by Dam. Several human MMR proteins have been identified based on their homology to E. coli MMR proteins. These include human homologs of MutS and MutL. Although E. coli MutS and MutL proteins are homodimers, human MutS and MutL homologs are heterodimers. The role of hemimethylated dGATC sites as a signal for strand discrimination is not conserved from E. coli to human. Human MMR is presumed to be nick-directed in vivo, and is thought to discriminate daughter and template strands using a strand-specific nick.

[Genes]
- dnaE (JW0179): DNA polymerase III alpha subunit [K02337; EC 2.7.7.7]
- dnaQ (JW0205): DNA polymerase III epsilon subunit [K02342; EC 2.7.7.7]
- xseB (JW0412): exonuclease VII small subunit [K03602; EC 3.1.11.6]
- dnaX (JW0459): DNA polymerase III/DNA elongation factor III, tau and gamma subunits [K02343; EC 2.7.7.7]
- holA (JW0635): DNA polymerase III, delta subunit [K02340; EC 2.7.7.7]
- holB (JW1085): DNA polymerase III, delta prime subunit [K02341; EC 2.7.7.7]
- holE (JW1831): DNA polymerase III, theta subunit [K02345; EC 2.7.7.7]
- exoX (JW1833): DNA exonuclease X [K10857; EC 3.1.11.-]
- sbcB (JW1993): exonuclease I [K01141; EC 3.1.11.1]
- ligA (JW2403): DNA ligase, NAD(+)-dependent [K01972; EC 6.5.1.2]
- xseA (JW2493): exonuclease VII, large subunit [K03601; EC 3.1.11.6]
- mutS (JW2703): methyl-directed mismatch repair protein [K03555]
- mutH (JW2799): methyl-directed mismatch repair protein [K03573]
- recJ (JW2860): ssDNA exonuclease, 5' --> 3'-specific [K07462; EC 3.1.-.-]
- dam (JW3350): DNA adenine methylase [K06223; EC 2.1.1.72]
- ligB (JW3622): DNA ligase, NAD(+)-dependent [K01972; EC 6.5.1.2]
- dnaN (JW3678): DNA polymerase III, beta subunit [K02338; EC 2.7.7.7]
- uvrD (JW3786): DNA-dependent ATPase I and helicase II [K03657; EC 5.6.2.4]
- ssb (JW4020): Single-stranded DNA-binding protein [K03111]
- mutL (JW4128): methyl-directed mismatch repair protein [K03572]
- holC (JW4216): DNA polymerase III, chi subunit [K02339; EC 2.7.7.7]
- holD (JW4334): DNA polymerase III, psi subunit [K02344; EC 2.7.7.7]
